Glycerophospholipid metabolism in an organism or community that the file does not name
Subsystem of SRR9205890.asm1 (Gibbons-Lab/2021_microbiome_course_data), a genome-scale metabolic model of an organism or community that the file does not name. It holds 105 reactions and 13 genes.
The model file names no subsystems; reactions are grouped by the subsystem or pathway that their identifiers have in BiGG, VMH, KEGG or MetaCyc, so a group may be only a fragment of its pathway.

- 2-Acyl-sn-glycero-3-phosphoethanolamine (n-C14:0) + ATP + Tetradecanoate (n-C14:0) → AMP + Phosphatidylethanolamine (ditetradecanoyl, n-C14:0) + Diphosphate in the cytosol. 2-acyl-glycerophospho-ethanolamine acyltransferase (n-C14:0), encoded by k141_26_333.
- 2-Acyl-sn-glycero-3-phosphoethanolamine (n-C16:0) + ATP + Hexadecanoate (n-C16:0) → AMP + Phosphatidylethanolamine (dihexadecanoyl, n-C16:0) + Diphosphate in the cytosol. 2-acyl-glycerophospho-ethanolamine acyltransferase (n-C16:0) (EC 2.3.1.40), encoded by k141_26_333.
- 2-Acyl-sn-glycero-3-phosphoethanolamine (n-C18:0) + ATP + Octadecanoate (n-C18:0) → AMP + Phosphatidylethanolamine (dioctadecanoyl, n-C18:0) + Diphosphate in the cytosol. 2-acyl-glycerophospho-ethanolamine acyltransferase (n-C18:0) (EC 2.3.1.40), encoded by k141_26_333.
- 2-Acyl-sn-glycero-3-phosphoethanolamine (n-C18:1) + ATP + Octadecenoate (n-C18:1) → AMP + Phosphatidylethanolamine (dioctadec-11-enoyl, n-C18:1) + Diphosphate in the cytosol. 2-acyl-glycerophospho-ethanolamine acyltransferase (n-C18:1), encoded by k141_26_333.
- 2-Acyl-sn-glycero-3-phosphoglycerol (n-C14:0) + ATP + Tetradecanoate (n-C14:0) → AMP + Phosphatidylglycerol (ditetradecanoyl, n-C14:0) + Diphosphate in the cytosol. 2-acyl-glycerophospho-glycerol acyltransferase (n-C14:0), encoded by k141_26_333.
- 2-Acyl-sn-glycero-3-phosphoglycerol (n-C18:0) + ATP + Octadecanoate (n-C18:0) → AMP + Phosphatidylglycerol (dioctadecanoyl, n-C18:0) + Diphosphate in the cytosol. 2-acyl-glycerophospho-glycerol acyltransferase (n-C18:0), encoded by k141_26_333.
- 2-Acyl-sn-glycero-3-phosphoglycerol (n-C18:1) + ATP + Octadecenoate (n-C18:1) → AMP + Phosphatidylglycerol (dioctadec-11-enoyl, n-C18:1) + Diphosphate in the cytosol. 2-acyl-glycerophospho-glycerol acyltransferase (n-C18:1), encoded by k141_26_333.
- Dodecanoyl-ACP (n-C12:0ACP) + H+ + Phosphate → Acyl carrier protein + Dodecanoly-phosphate (n-C12:0) in the cytosol. Acyl-(acyl carrier protein):phosphate acyltransferase (C12:0), encoded by k141_35_321.
- Dodecanoly-phosphate (n-C12:0) + H2O → Dodecanoate (n-C12:0) + 2 H+ + Phosphate in the cytosol. Acylphosphatase (C12:0), no gene assigned.
- 2-Acyl-sn-glycero-3-phosphoethanolamine (n-C12:0) + ATP + Dodecanoate (n-C12:0) → AMP + Phosphatidylethanolamine (didodecanoyl, n-C12:0) + Diphosphate in the cytosol. 2-acyl-glycerophospho-ethanolamine acyltransferase (n-C12:0), encoded by k141_26_333.
- 2-Acyl-sn-glycero-3-phosphoglycerol (n-C12:0) + ATP + Dodecanoate (n-C12:0) → AMP + Phosphatidylglycerol (didodecanoyl, n-C12:0) + Diphosphate in the cytosol. 2-acyl-glycerophospho-glycerol acyltransferase (n-C12:0), encoded by k141_26_333.
- H+ + Phosphate + Cis-tetradec-7-enoyl-[acyl-carrier protein] (n-C14:1) → Acyl carrier protein + Tetradecanoyl-phosphate (n-C14:1) in the cytosol. Acyl-(acyl carrier protein):phosphate acyltransferase (C14:1), encoded by k141_35_321.
- H2O + Tetradecanoyl-phosphate (n-C14:1) → 2 H+ + Phosphate + Tetradecenoate (n-C14:1) in the cytosol. Acylphosphatase (C14:1), no gene assigned.
- 2-Acyl-sn-glycero-3-phosphoethanolamine (n-C14:1) + ATP + Tetradecenoate (n-C14:1) → AMP + Phosphatidylethanolamine (ditetradec-7-enoyl, n-C14:1) + Diphosphate in the cytosol. 2-acyl-glycerophospho-ethanolamine acyltransferase (n-C14:1), encoded by k141_26_333.
- 2-Acyl-sn-glycero-3-phosphoglycerol (n-C14:1) + ATP + Tetradecenoate (n-C14:1) → AMP + Phosphatidylglycerol (ditetradec-7-enoyl, n-C14:1) + Diphosphate in the cytosol. 2-acyl-glycerophospho-glycerol acyltransferase (n-C14:1), encoded by k141_26_333.
- H+ + Cis-hexadec-9-enoyl-[acyl-carrier protein] (n-C16:1) + Phosphate → Acyl carrier protein + Hexadecanoyl-phosphate (n-C16:1) in the cytosol. Acyl-(acyl carrier protein):phosphate acyltransferase (C16:1), encoded by k141_35_321.
- H2O + Hexadecanoyl-phosphate (n-C16:1) → 2 H+ + Hexadecenoate (n-C16:1) + Phosphate in the cytosol. Acylphosphatase (C16:1), no gene assigned.
- 2-Acyl-sn-glycero-3-phosphoethanolamine (n-C16:1) + ATP + Hexadecenoate (n-C16:1) → AMP + Phosphatidylethanolamine (dihexadec-9enoyl, n-C16:1) + Diphosphate in the cytosol. 2-acyl-glycerophospho-ethanolamine acyltransferase (n-C16:1), encoded by k141_26_333.
- 2-Acyl-sn-glycero-3-phosphoglycerol (n-C16:1) + ATP + Hexadecenoate (n-C16:1) → AMP + Phosphatidylglycerol (dihexadec-9-enoyl, n-C16:1) + Diphosphate in the cytosol. 2-acyl-glycerophospho-glycerol acyltransferase (n-C16:1), encoded by k141_26_333.
- 1,2-Diacyl-sn-glycerol (didodecanoyl, n-C12:0) + ATP → ADP + H+ + 1,2-didodecanoyl-sn-glycerol 3-phosphate in the cytosol. Diacylglycerol kinase (n-C12:0), encoded by k141_26_353 or k141_3_13.
- CTP + H+ + 1,2-didodecanoyl-sn-glycerol 3-phosphate → CDP-1,2-didodecanoylglycerol + Diphosphate in the cytosol. CDP-diacylglycerol synthetase (n-C12:0) (EC 2.7.7.41), encoded by k141_23_155 or k141_28_137.
- CDP-1,2-didodecanoylglycerol + Glycerol 3-phosphate → CMP + H+ + Phosphatidylglycerophosphate (didodecanoyl, n-C12:0) in the cytosol. Phosphatidylglycerol synthase (n-C12:0) (EC 2.7.8.5), no gene assigned.
- CDP-1,2-didodecanoylglycerol + L-Serine → CMP + H+ + Phosphatidylserine (didodecanoyl, n-C12:0) in the cytosol. Phosphatidylserine syntase (n-C12:0) (EC 2.7.8.8), encoded by k141_23_216.
- H+ + Phosphatidylserine (didodecanoyl, n-C12:0) → CO2 + Phosphatidylethanolamine (didodecanoyl, n-C12:0) in the cytosol. Phosphatidylserine decarboxylase (n-C12:0) (EC 4.1.1.65), encoded by k141_23_215.
- 1,2-Diacyl-sn-glycerol (ditetradecanoyl, n-C14:0) + ATP → ADP + H+ + 1,2-ditetradecanoyl-sn-glycerol 3-phosphate in the cytosol. Diacylglycerol kinase (n-C14:0), encoded by k141_26_353 or k141_3_13.
- CTP + H+ + 1,2-ditetradecanoyl-sn-glycerol 3-phosphate → CDP-1,2-ditetradecanoylglycerol + Diphosphate in the cytosol. CDP-diacylglycerol synthetase (n-C14:0) (EC 2.7.7.41), encoded by k141_23_155 or k141_28_137.
- CDP-1,2-ditetradecanoylglycerol + Glycerol 3-phosphate → CMP + H+ + Phosphatidylglycerophosphate (ditetradecanoyl, n-C14:0) in the cytosol. Phosphatidylglycerol synthase (n-C14:0), no gene assigned.
- 1,2-Diacyl-sn-glycerol (ditetradec-7-enoyl, n-C14:1) + ATP → ADP + H+ + 1,2-ditetradec-7-enoyl-sn-glycerol 3-phosphate in the cytosol. Diacylglycerol kinase (n-C14:1), encoded by k141_26_353.
- CTP + H+ + 1,2-ditetradec-7-enoyl-sn-glycerol 3-phosphate → CDP-1,2-ditetradec-7-enoylglycerol + Diphosphate in the cytosol. CDP-diacylglycerol synthetase (n-C14:1) (EC 2.7.7.41), encoded by k141_23_155 or k141_28_137.
- CDP-1,2-ditetradec-7-enoylglycerol + Glycerol 3-phosphate → CMP + H+ + Phosphatidylglycerophosphate (ditetradec-7-enoyl, n-C14:1) in the cytosol. Phosphatidylglycerol synthase (n-C14:1), no gene assigned.
- CDP-1,2-ditetradec-7-enoylglycerol + L-Serine → CMP + H+ + Phosphatidylserine (ditetradec-7-enoyl, n-C14:1) in the cytosol. Phosphatidylserine syntase (n-C14:1), encoded by k141_23_216.
- H+ + Phosphatidylserine (ditetradec-7-enoyl, n-C14:1) → CO2 + Phosphatidylethanolamine (ditetradec-7-enoyl, n-C14:1) in the cytosol. Phosphatidylserine decarboxylase (n-C14:1), encoded by k141_23_215.
- 1,2-Diacyl-sn-glycerol (dihexadecanoyl, n-C16:0) + ATP → ADP + H+ + 1,2-dihexadecanoyl-sn-glycerol 3-phosphate in the cytosol. Diacylglycerol kinase (n-C16:0) (EC 2.7.1.107), encoded by k141_26_353 or k141_3_13.
- CTP + H+ + 1,2-dihexadecanoyl-sn-glycerol 3-phosphate → CDP-1,2-dihexadecanoylglycerol + Diphosphate in the cytosol. CDP-diacylglycerol synthetase (n-C16:0) (EC 2.7.7.41), encoded by k141_23_155 or k141_28_137.
- CDP-1,2-dihexadecanoylglycerol + Glycerol 3-phosphate → CMP + H+ + Phosphatidylglycerophosphate (dihexadecanoyl, n-C16:0) in the cytosol. Phosphatidylglycerol synthase (n-C16:0) (EC 2.7.8.5), no gene assigned.
- H2O + Phosphatidylglycerophosphate (dihexadecanoyl, n-C16:0) → Phosphatidylglycerol (dihexadecanoyl, n-C16:0) + Phosphate in the cytosol. Phosphatidylglycerol phosphate phosphatase (n-C16:0) (EC 3.1.3.27), encoded by k141_3_13.
- 2 Phosphatidylglycerol (dihexadecanoyl, n-C16:0) ⇌ Cardiolipin (tetrahexadecanoyl, n-C16:0) + Glycerol in the cytosol. Cardiolipin synthase (n-C16:0), encoded by k141_23_180.
- 1,2-Diacyl-sn-glycerol (dihexadec-9-enoyl, n-C16:1) + ATP → ADP + H+ + 1,2-dihexadec-9-enoyl-sn-glycerol 3-phosphate in the cytosol. Diacylglycerol kinase (n-C16:1), encoded by k141_26_353 or k141_3_13.
- CTP + H+ + 1,2-dihexadec-9-enoyl-sn-glycerol 3-phosphate → CDP-1,2-dihexadec-9-enoylglycerol + Diphosphate in the cytosol. CDP-diacylglycerol synthetase (n-C16:1) (EC 2.7.7.41), encoded by k141_23_155 or k141_28_137.
- CDP-1,2-dihexadec-9-enoylglycerol + Glycerol 3-phosphate → CMP + H+ + Phosphatidylglycerophosphate (dihexadec-9-enoyl, n-C16:1) in the cytosol. Phosphatidylglycerol synthase (n-C16:1) (EC 2.7.8.5), no gene assigned.
- CDP-1,2-dihexadec-9-enoylglycerol + L-Serine → CMP + H+ + Phosphatidylserine (dihexadec-9-enoyl, n-C16:1) in the cytosol. Phosphatidylserine syntase (n-C16:1) (EC 2.7.8.8), encoded by k141_23_216.
- H+ + Phosphatidylserine (dihexadec-9-enoyl, n-C16:1) → CO2 + Phosphatidylethanolamine (dihexadec-9enoyl, n-C16:1) in the cytosol. Phosphatidylserine decarboxylase (n-C16:1) (EC 4.1.1.65), encoded by k141_23_215.
- 1,2-Diacyl-sn-glycerol (dioctadecanoyl, n-C18:0) + ATP → ADP + H+ + 1,2-dioctadecanoyl-sn-glycerol 3-phosphate in the cytosol. Diacylglycerol kinase (n-C18:0), encoded by k141_26_353 or k141_3_13.
- CTP + H+ + 1,2-dioctadecanoyl-sn-glycerol 3-phosphate → CDP-1,2-dioctadecanoylglycerol + Diphosphate in the cytosol. CDP-diacylglycerol synthetase (n-C18:0) (EC 2.7.7.41), encoded by k141_23_155 or k141_28_137.
- CDP-1,2-dioctadecanoylglycerol + Glycerol 3-phosphate → CMP + H+ + Phosphatidylglycerophosphate (dioctadecanoyl, n-C18:0) in the cytosol. Phosphatidylglycerol synthase (n-C18:0) (EC 2.7.8.5), no gene assigned.
- 1,2-Diacyl-sn-glycerol (dioctadec-11-enoyl, n-C18:1) + ATP → ADP + H+ + 1,2-dioctadec-11-enoyl-sn-glycerol 3-phosphate in the cytosol. Diacylglycerol kinase (n-C18:1), encoded by k141_26_353 or k141_3_13.
- CTP + H+ + 1,2-dioctadec-11-enoyl-sn-glycerol 3-phosphate → CDP-1,2-dioctadec-11-enoylglycerol + Diphosphate in the cytosol. CDP-diacylglycerol synthetase (n-C18:1) (EC 2.7.7.41), encoded by k141_23_155 or k141_28_137.
- CDP-1,2-dioctadec-11-enoylglycerol + Glycerol 3-phosphate → CMP + H+ + Phosphatidylglycerophosphate (dioctadec-11-enoyl, n-C18:1) in the cytosol. Phosphatidylglycerol synthase (n-C18:1) (EC 2.7.8.5), no gene assigned.
- Dihydroxyacetone phosphate + H+ + NADH ⇌ Glycerol 3-phosphate + NAD+ in the cytosol. Glycerol 3 phosphate dehydrogenase  NAD (EC 1.1.1.8, 1.1.1.94), encoded by k141_28_342.
- Dodecanoyl-ACP (n-C12:0ACP) + Glycerol 3-phosphate → 1-dodecanoyl-sn-glycerol 3-phosphate + Acyl carrier protein in the cytosol. Glycerol-3-phosphate acyltransferase (C12:0) (EC 2.3.1.15), encoded by k141_35_321.
- 1-dodecanoyl-sn-glycerol 3-phosphate + Dodecanoyl-ACP (n-C12:0ACP) → Acyl carrier protein + 1,2-didodecanoyl-sn-glycerol 3-phosphate in the cytosol. 1-tetradecanoyl-sn-glycerol 3-phosphate O-acyltransferase (n-C12:0) (EC 2.3.1.51), encoded by k141_10_152.
- Glycerol 3-phosphate + Cis-tetradec-7-enoyl-[acyl-carrier protein] (n-C14:1) → 1-tetradec-7-enoyl-sn-glycerol 3-phosphate + Acyl carrier protein in the cytosol. Glycerol-3-phosphate acyltransferase (C14:1) (EC 2.3.1.15), encoded by k141_35_321.
- 1-tetradec-7-enoyl-sn-glycerol 3-phosphate + Cis-tetradec-7-enoyl-[acyl-carrier protein] (n-C14:1) → Acyl carrier protein + 1,2-ditetradec-7-enoyl-sn-glycerol 3-phosphate in the cytosol. 1-tetradec-7-enoyl-sn-glycerol 3-phosphate O-acyltransferase (n-C14:1) (EC 2.3.1.51), encoded by k141_10_152.
- Glycerol 3-phosphate + Cis-hexadec-9-enoyl-[acyl-carrier protein] (n-C16:1) → 1-hexadec-9-enoyl-sn-glycerol 3-phosphate + Acyl carrier protein in the cytosol. Glycerol-3-phosphate acyltransferase (C16:1) (EC 2.3.1.15), encoded by k141_35_321.
- 1-hexadec-9-enoyl-sn-glycerol 3-phosphate + Cis-hexadec-9-enoyl-[acyl-carrier protein] (n-C16:1) → Acyl carrier protein + 1,2-dihexadec-9-enoyl-sn-glycerol 3-phosphate in the cytosol. 1-hexadec-7-enoyl-sn-glycerol 3-phosphate O-acyltransferase (n-C16:1) (EC 2.3.1.51), encoded by k141_10_152.
- Glycerophosphoglycerol + H2O → Glycerol 3-phosphate + Glycerol + H+ in the cytosol. Glycerophosphodiester phosphodiesterase (Glycerophosphoglycerol) (EC 3.1.4.46), no gene assigned.
- Sn-Glycero-3-phospho-1-inositol + H2O → Glycerol 3-phosphate + H+ + Myo-Inositol in the cytosol. Glycerophosphodiester phosphodiesterase (Glycerophosphoinositol) (EC 3.1.4.44), encoded by k141_18_32.
- 2-Acyl-sn-glycero-3-phosphoethanolamine (n-C14:1) + H2O → Sn-Glycero-3-phosphoethanolamine + H+ + Tetradecenoate (n-C14:1) in the cytosol. Lysophospholipase L2 (2-acylglycerophosphoethanolamine, n-C14:1), no gene assigned.
- Sn-Glycero-3-phosphoethanolamine + H2O → Ethanolamine + Glycerol 3-phosphate + H+ in the cytosol. Glycerophosphodiester phosphodiesterase (Glycerophosphoethanolamine) (EC 3.1.4.2, 3.1.4.46), no gene assigned.
- H2O + Phosphatidylglycerophosphate (didodecanoyl, n-C12:0) → Phosphatidylglycerol (didodecanoyl, n-C12:0) + Phosphate in the periplasm. Phosphatidylglycerol phosphate phosphatase (periplasm, n-C14:0) (EC 3.1.3.27), no gene assigned.
- 2 Phosphatidylglycerol (didodecanoyl, n-C12:0) ⇌ Cardiolipin (tetradodecanoyl, n-C12:0) + Glycerol in the periplasm. Cardiolipin synthase (periplasmic, n-C12:0), encoded by k141_23_180 or k141_28_267.
- Cardiolipin (tetradodecanoyl, n-C12:0) + H2O → H+ + 1,2-didodecanoyl-sn-glycerol 3-phosphate + Phosphatidylglycerol (didodecanoyl, n-C12:0) in the periplasm. Cardiolipin hydrolase (periplasm, n-C12:0), no gene assigned.
- H2O + 1,2-didodecanoyl-sn-glycerol 3-phosphate → 1,2-Diacyl-sn-glycerol (didodecanoyl, n-C12:0) + Phosphate in the periplasm. Phosphatidate phosphatase (periplasmic, n-C12:0), no gene assigned.
- H2O + Phosphatidylglycerol (didodecanoyl, n-C12:0) → 2-Acyl-sn-glycero-3-phosphoglycerol (n-C12:0) + Dodecanoate (n-C12:0) + H+ in the periplasm. Phospholipase A1 (phosphatidylglycerol, n-C12:0) (periplasm), no gene assigned.
- 2 Phosphatidylglycerol (ditetradecanoyl, n-C14:0) ⇌ Cardiolipin (tetratetradecanoyl, n-C14:0) + Glycerol in the periplasm. Cardiolipin synthase (periplasmic, n-C14:0), encoded by k141_23_180 or k141_28_267.
- Cardiolipin (tetratetradecanoyl, n-C14:0) + H2O → H+ + 1,2-ditetradecanoyl-sn-glycerol 3-phosphate + Phosphatidylglycerol (ditetradecanoyl, n-C14:0) in the periplasm. Cardiolipin hydrolase (periplasm, n-C14:0), no gene assigned.
- H2O + 1,2-ditetradecanoyl-sn-glycerol 3-phosphate → 1,2-Diacyl-sn-glycerol (ditetradecanoyl, n-C14:0) + Phosphate in the periplasm. Phosphatidate phosphatase (periplasmic, n-C14:0), no gene assigned.
- H2O + Phosphatidylglycerol (ditetradecanoyl, n-C14:0) → 2-Acyl-sn-glycero-3-phosphoglycerol (n-C14:0) + H+ + Tetradecanoate (n-C14:0) in the periplasm. Phospholipase A1 (phosphatidylglycerol, n-C14:0) (periplasm), no gene assigned.
- 2 Phosphatidylglycerol (ditetradec-7-enoyl, n-C14:1) ⇌ Cardiolipin (tetratetradec-7-enoyl, n-C14:1) + Glycerol in the periplasm. Cardiolipin synthase (periplasmic, n-C14:1), encoded by k141_23_180 or k141_28_267.
- Cardiolipin (tetratetradec-7-enoyl, n-C14:1) + H2O → H+ + 1,2-ditetradec-7-enoyl-sn-glycerol 3-phosphate + Phosphatidylglycerol (ditetradec-7-enoyl, n-C14:1) in the periplasm. Cardiolipin hydrolase (periplasm, n-C14:1), no gene assigned.
- H2O + 1,2-ditetradec-7-enoyl-sn-glycerol 3-phosphate → 1,2-Diacyl-sn-glycerol (ditetradec-7-enoyl, n-C14:1) + Phosphate in the periplasm. Phosphatidate phosphatase (periplasmic, n-C14:1), no gene assigned.
- H2O + Phosphatidylglycerol (ditetradec-7-enoyl, n-C14:1) → 2-Acyl-sn-glycero-3-phosphoglycerol (n-C14:1) + H+ + Tetradecenoate (n-C14:1) in the periplasm. Phospholipase A1 (phosphatidylglycerol, n-C14:1) (periplasm), no gene assigned.
- 2 Phosphatidylglycerol (dihexadecanoyl, n-C16:0) ⇌ Cardiolipin (tetrahexadecanoyl, n-C16:0) + Glycerol in the periplasm. Cardiolipin synthase (periplasmic, n-C16:0), encoded by k141_23_180 or k141_28_267.
- Cardiolipin (tetrahexadecanoyl, n-C16:0) + H2O → H+ + 1,2-dihexadecanoyl-sn-glycerol 3-phosphate + Phosphatidylglycerol (dihexadecanoyl, n-C16:0) in the periplasm. Cardiolipin hydrolase (periplasm, n-C16:0), no gene assigned.
- H2O + 1,2-dihexadecanoyl-sn-glycerol 3-phosphate → 1,2-Diacyl-sn-glycerol (dihexadecanoyl, n-C16:0) + Phosphate in the periplasm. Phosphatidate phosphatase (periplasmic, n-C16:0) (EC 3.1.3.4), no gene assigned.
- 2 Phosphatidylglycerol (dihexadec-9-enoyl, n-C16:1) ⇌ Cardiolipin (tetrahexadec-9-enoyl, n-C16:1) + Glycerol in the periplasm. Cardiolipin synthase (periplasmic, n-C16:1), encoded by k141_23_180 or k141_28_267.
- Cardiolipin (tetrahexadec-9-enoyl, n-C16:1) + H2O → H+ + 1,2-dihexadec-9-enoyl-sn-glycerol 3-phosphate + Phosphatidylglycerol (dihexadec-9-enoyl, n-C16:1) in the periplasm. Cardiolipin hydrolase (periplasm, n-C16:1), no gene assigned.
- H2O + 1,2-dihexadec-9-enoyl-sn-glycerol 3-phosphate → 1,2-Diacyl-sn-glycerol (dihexadec-9-enoyl, n-C16:1) + Phosphate in the periplasm. Phosphatidate phosphatase (periplasmic, n-C16:1), no gene assigned.
- H2O + Phosphatidylglycerol (dihexadec-9-enoyl, n-C16:1) → 2-Acyl-sn-glycero-3-phosphoglycerol (n-C16:1) + H+ + Hexadecenoate (n-C16:1) in the periplasm. Phospholipase A1 (phosphatidylglycerol, n-C16:1) (periplasm), no gene assigned.
- 2 Phosphatidylglycerol (dioctadecanoyl, n-C18:0) ⇌ Cardiolipin (tetraoctadecanoyl, n-C18:0) + Glycerol in the periplasm. Cardiolipin synthase (periplasmic, n-C18:0), encoded by k141_23_180 or k141_28_267.
- Cardiolipin (tetraoctadecanoyl, n-C18:0) + H2O → H+ + 1,2-dioctadecanoyl-sn-glycerol 3-phosphate + Phosphatidylglycerol (dioctadecanoyl, n-C18:0) in the periplasm. Cardiolipin hydrolase (periplasm, n-C18:0), no gene assigned.
- H2O + 1,2-dioctadecanoyl-sn-glycerol 3-phosphate → 1,2-Diacyl-sn-glycerol (dioctadecanoyl, n-C18:0) + Phosphate in the periplasm. Phosphatidate phosphatase (periplasmic, n-C18:0), no gene assigned.
- H2O + Phosphatidylglycerol (dioctadecanoyl, n-C18:0) → 2-Acyl-sn-glycero-3-phosphoglycerol (n-C18:0) + H+ + Octadecanoate (n-C18:0) in the periplasm. Phospholipase A1 (phosphatidylglycerol, n-C18:0) (periplasm), no gene assigned.
- 2 Phosphatidylglycerol (dioctadec-11-enoyl, n-C18:1) ⇌ Cardiolipin (tetraoctadec-11-enoyl, n-C18:1) + Glycerol in the periplasm. Cardiolipin synthase (periplasmic, n-C18:1), encoded by k141_23_180 or k141_28_267.
- Cardiolipin (tetraoctadec-11-enoyl, n-C18:1) + H2O → H+ + 1,2-dioctadec-11-enoyl-sn-glycerol 3-phosphate + Phosphatidylglycerol (dioctadec-11-enoyl, n-C18:1) in the periplasm. Cardiolipin hydrolase (periplasm, n-C18:1), no gene assigned.
- H2O + 1,2-dioctadec-11-enoyl-sn-glycerol 3-phosphate → 1,2-Diacyl-sn-glycerol (dioctadec-11-enoyl, n-C18:1) + Phosphate in the periplasm. Phosphatidate phosphatase (periplasmic, n-C18:1), no gene assigned.
- H2O + Phosphatidylglycerol (dioctadec-11-enoyl, n-C18:1) → 2-Acyl-sn-glycero-3-phosphoglycerol (n-C18:1) + H+ + Octadecenoate (n-C18:1) in the periplasm. Phospholipase A1 (phosphatidylglycerol, n-C18:1) (periplasm), no gene assigned.
- H2O + Phosphatidylglycerophosphate (ditetradecanoyl, n-C14:0) → Phosphatidylglycerol (ditetradecanoyl, n-C14:0) + Phosphate in the periplasm. Phosphatidylglycerol phosphate phosphatase (periplasm, n-C14:0), no gene assigned.
- H2O + Phosphatidylglycerophosphate (ditetradec-7-enoyl, n-C14:1) → Phosphatidylglycerol (ditetradec-7-enoyl, n-C14:1) + Phosphate in the periplasm. Phosphatidylglycerol phosphate phosphatase (periplasm, n-C14:1), no gene assigned.
- H2O + Phosphatidylglycerophosphate (dihexadecanoyl, n-C16:0) → Phosphatidylglycerol (dihexadecanoyl, n-C16:0) + Phosphate in the periplasm. Phosphatidylglycerol phosphate phosphatase (periplasm, n-C16:0) (EC 3.1.3.27), no gene assigned.
- H2O + Phosphatidylglycerophosphate (dihexadec-9-enoyl, n-C16:1) → Phosphatidylglycerol (dihexadec-9-enoyl, n-C16:1) + Phosphate in the periplasm. Phosphatidylglycerol phosphate phosphatase (periplasm, n-C16:1) (EC 3.1.3.27), no gene assigned.
- H2O + Phosphatidylglycerophosphate (dioctadecanoyl, n-C18:0) → Phosphatidylglycerol (dioctadecanoyl, n-C18:0) + Phosphate in the periplasm. Phosphatidylglycerol phosphate phosphatase (periplasm, n-C18:0) (EC 3.1.3.27), no gene assigned.
- H2O + Phosphatidylglycerophosphate (dioctadec-11-enoyl, n-C18:1) → Phosphatidylglycerol (dioctadec-11-enoyl, n-C18:1) + Phosphate in the periplasm. Phosphatidylglycerol phosphate phosphatase (periplasm, n-C18:1) (EC 3.1.3.27), no gene assigned.
- H2O + Phosphatidylethanolamine (didodecanoyl, n-C12:0) → 2-Acyl-sn-glycero-3-phosphoethanolamine (n-C12:0) + Dodecanoate (n-C12:0) + H+ in the periplasm. Phospholipase A1 (phosphatidylethanolamine, n-C12:0) (periplasm), no gene assigned.
- H2O + Phosphatidylethanolamine (ditetradecanoyl, n-C14:0) → 2-Acyl-sn-glycero-3-phosphoethanolamine (n-C14:0) + H+ + Tetradecanoate (n-C14:0) in the periplasm. Phospholipase A1 (phosphatidylethanolamine, n-C14:0) (periplasm), no gene assigned.
- H2O + Phosphatidylethanolamine (ditetradec-7-enoyl, n-C14:1) → 2-Acyl-sn-glycero-3-phosphoethanolamine (n-C14:1) + H+ + Tetradecenoate (n-C14:1) in the periplasm. Phospholipase A1 (phosphatidylethanolamine, n-C14:1) (periplasm), no gene assigned.
- H2O + Phosphatidylethanolamine (dihexadecanoyl, n-C16:0) → 2-Acyl-sn-glycero-3-phosphoethanolamine (n-C16:0) + H+ + Hexadecanoate (n-C16:0) in the periplasm. Phospholipase A1 (phosphatidylethanolamine, n-C16:0) (periplasm) (EC 3.1.1.32), no gene assigned.
- H2O + Phosphatidylethanolamine (dihexadec-9enoyl, n-C16:1) → 2-Acyl-sn-glycero-3-phosphoethanolamine (n-C16:1) + H+ + Hexadecenoate (n-C16:1) in the periplasm. Phospholipase A1 (phosphatidylethanolamine, n-C16:1) (periplasm), no gene assigned.
- H2O + Phosphatidylethanolamine (dioctadecanoyl, n-C18:0) → 2-Acyl-sn-glycero-3-phosphoethanolamine (n-C18:0) + H+ + Octadecanoate (n-C18:0) in the periplasm. Phospholipase A1 (phosphatidylethanolamine, n-C18:0) (periplasm) (EC 3.1.1.32), no gene assigned.
- H2O + Phosphatidylethanolamine (dioctadec-11-enoyl, n-C18:1) → 2-Acyl-sn-glycero-3-phosphoethanolamine (n-C18:1) + H+ + Octadecenoate (n-C18:1) in the periplasm. Phospholipase A1 (phosphatidylethanolamine, n-C18:1) (periplasm), no gene assigned.
- H2O + Phosphatidylethanolamine (didodecanoyl, n-C12:0) → 1-Acyl-sn-glycero-3-phosphoethanolamine (n-C12:0) + Dodecanoate (n-C12:0) + H+ in the periplasm. Phospholipase A2 (phosphatidylethanolamine, n-C12:0) (periplasm), no gene assigned.
- 1-Acyl-sn-glycero-3-phosphoethanolamine (n-C12:0) + H2O → Dodecanoate (n-C12:0) + Sn-Glycero-3-phosphoethanolamine + H+ in the periplasm. Lysophospholipase L1 (2-acylglycerophosphoethanolamine, n-C12:0) (periplasm), no gene assigned.
- Sn-Glycero-3-phosphoethanolamine + H2O → Ethanolamine + Glycerol 3-phosphate + H+ in the periplasm. Glycerophosphodiester phosphodiesterase (Glycerophosphoethanolamine) (EC 3.1.4.2, 3.1.4.46), no gene assigned.
- H2O + Phosphatidylethanolamine (dihexadec-9enoyl, n-C16:1) → 1-Acyl-sn-glycero-3-phosphoethanolamine (n-C16:1) + H+ + Hexadecenoate (n-C16:1) in the periplasm. Phospholipase A2 (phosphatidylethanolamine, n-C16:1) (periplasm), no gene assigned.
- 1-Acyl-sn-glycero-3-phosphoethanolamine (n-C16:1) + H2O → Sn-Glycero-3-phosphoethanolamine + H+ + Hexadecenoate (n-C16:1) in the periplasm. Lysophospholipase L1 (2-acylglycerophosphoethanolamine, n-C16:1) (periplasm), no gene assigned.